One subsystem of bin40.fa_assembly.RAST.mdl (vicru93/Community-scale-metabolic-modelling-in-AD), a genome-scale metabolic model of an organism or community that the file does not name: 3 reactions and 5 genes.
The model file names no subsystems; reactions are grouped by the subsystem or pathway that their identifiers have in BiGG, VMH, KEGG or MetaCyc, so a group may be only a fragment of its pathway.

- H2O + Cys-Gly <-> Glycine + L-Cysteine in the cytosol. L-cysteinylglycine dipeptidase (EC 3.4.11.1, 3.4.11.2, 3.4.13.-, 3.4.13.18, 3.4.11.23), encoded by bin40.fa_assembly.RAST.CDS.353 and bin40.fa_assembly.RAST.CDS.353_mRNA and bin40.fa_assembly.RAST.CDS.2107_mRNA and bin40.fa_assembly.RAST.CDS.2107.
- L-Glutamate + Cys-Gly -> H2O + GSH in the cytosol. glutathione gamma-glutamylaminopeptidase (EC 2.3.2.2, 3.4.19.13), no gene assigned.
- H2O2 + 2 GSH -> 2 H2O + Oxidized glutathione in the cytosol. Glutathione:hydrogen-peroxide oxidoreductase (EC 1.11.1.9), encoded by bin40.fa_assembly.RAST.CDS.1873.

Subsystem: Glutathione metabolism